De Novo Triacylglycerol Biosynthesis TG(14:1(9Z)/18:0/22:5(7Z,10Z,13Z,16Z,19Z)) (SMP0064463, PW065473)

Organism: Mus musculus
Category: Metabolic

Summary:
A triglyceride (TG, triacylglycerol, TAG, or triacylglyceride) is an ester derived from glycerol and three fatty acids. Triglycerides are the main constituents of body fat in humans and other animals, as well as vegetable fat. They are also present in the blood to enable the bidirectional transference of adipose fat and blood glucose from the liver, and are a major component of human skin oils (Wikipedia). De novo biosynthesis of triglycerides is also known as the phosphatidic acid pathway, and it is mainly associated with the liver and adipose tissue. All membrane-localized enzymes are coloured dark green in the image. First, dihydroxyacetone phosphate (or glycerone phosphate) from glycolysis is used by the cytosolic enzyme glycerol-3-phosphate dehydrogenase [NAD(+)] to synthesize sn-glycerol 3-phosphate. Second, the mitochondrial outer membrane enzyme glycerol-3-phosphate acyltransferase esterifies an acyl-group to the sn-1 position of sn-glycerol 3-phosphate to form 1-acyl-sn-glycerol 3-phosphate (lysophosphatidic acid or LPA). The next three steps are localized to the endoplasmic reticulum membrane. The enzyme 1-acyl-sn-glycerol-3-phosphate acyltransferase converts LPA into phosphatidic acid (1,2-diacyl-sn-glycerol 3-phosphate) by esterifying an acyl-group to the sn-2 position of the glycerol backbone. Next, magnesium-dependent phosphatidate phosphatase catalyzes the conversion of phosphatidic acid into diacylglycerol. Last, the enzyme diacylglycerol O-acyltransferase synthesizes triacylglycerol from diacylglycerol and a fatty acyl-CoA.

Proteins:
Diacylglycerol O-acyltransferase 1 (Dgat1, Q9Z2A7); Glycerol-3-phosphate acyltransferase 1, mitochondrial (Gpam, Q61586); Phosphatidate phosphatase LPIN1 (Lpin1, Q91ZP3); 1-acyl-sn-glycerol-3-phosphate acyltransferase beta (Agpat2, Q8K3K7); Glycerol-3-phosphate dehydrogenase [NAD(+)], cytoplasmic (Gpd1, P13707)

Metabolites:
Clupanodonoyl-CoA; Coenzyme A; DG(14:1(9Z)/18:0/0:0); Dihydroxyacetone phosphate; Glycerol 3-phosphate; Hydrogen Ion; LPA(14:1(9Z)/0:0); Myristoleoyl-CoA; NAD; NADH; PA(14:1(9Z)/18:0); Phosphate; Stearoyl-CoA; TG(14:1(9Z)/18:0/22:5(7Z,10Z,13Z,16Z,19Z)); Water

Reactions:
1. NADH + Dihydroxyacetone phosphate + Hydrogen Ion => NAD + Glycerol 3-phosphate; catalyst: Glycerol-3-phosphate dehydrogenase [NAD(+)], cytoplasmic (Gpd1)
2. Myristoleoyl-CoA + Glycerol 3-phosphate => Coenzyme A + LPA(14:1(9Z)/0:0); catalyst: Glycerol-3-phosphate acyltransferase 1, mitochondrial (Gpam)
3. Transport: LPA(14:1(9Z)/0:0) [Mitochondrial Outer Membrane] => LPA(14:1(9Z)/0:0) [Endoplasmic Reticulum Membrane]
4. Stearoyl-CoA + LPA(14:1(9Z)/0:0) => Coenzyme A + PA(14:1(9Z)/18:0); catalyst: 1-acyl-sn-glycerol-3-phosphate acyltransferase beta (Agpat2)
5. Water + PA(14:1(9Z)/18:0) => DG(14:1(9Z)/18:0/0:0) + Phosphate; catalyst: Phosphatidate phosphatase LPIN1 (Lpin1)
6. Clupanodonoyl-CoA + DG(14:1(9Z)/18:0/0:0) => Coenzyme A + TG(14:1(9Z)/18:0/22:5(7Z,10Z,13Z,16Z,19Z)); catalyst: Diacylglycerol O-acyltransferase 1 (Dgat1)

Linked pathways:
Glycolysis via Dihydroxyacetone phosphate